Model Exported from COBRA Toolbox (emilpaulitz/PCM): MetaCyc:photorespiration I
Organism: Arabidopsis thaliana
4 reactions and 8 genes.

1. RuBisCO, EC 4.1.1.39
   O2, oxygen + Ribulose 1,5-bisphosphate + 3 rubisco carboxylation/oxygenation constraint -> 2 H+, proton + 3-Phosphoglycerate + 2-Phosphoglycolate  (chloroplast)
   Genes: ((lcl_JAHRHJ020000006.1_prot_KAH9311729.1_1429 or lcl_JAHRHJ020000009.1_prot_KAH9302982.1_3129 or rbcL_GeneID:39703879_ribulose) and RBCS1A) or ((lcl_JAHRHJ020000006.1_prot_KAH9311729.1_1429 or lcl_JAHRHJ020000009.1_prot_KAH9302982.1_3129 or rbcL_GeneID:39703879_ribulose) and RBCS3B) or ((lcl_JAHRHJ020000006.1_prot_KAH9311729.1_1429 or lcl_JAHRHJ020000009.1_prot_KAH9302982.1_3129 or rbcL_GeneID:39703879_ribulose) and RBCS2B) or ((lcl_JAHRHJ020000006.1_prot_KAH9311729.1_1429 or lcl_JAHRHJ020000009.1_prot_KAH9302982.1_3129 or rbcL_GeneID:39703879_ribulose) and RBCS1B)

2. 2-phosphoglycolate phosphohydrolase, EC 3.1.3.18
   H2O, water + 2-Phosphoglycolate -> Orthophosphate + Glycolate  (chloroplast)
   Genes: lcl_JAHRHJ020000009.1_prot_KAH9301956.1_2074

3. D-glycerate:NAD+ 2-oxidoreductase, EC 1.1.1.26, 1.1.1.29, 1.1.1.81
   NADH + Hydroxypyruvate -> NAD+ + Glycerate  (chloroplast)
   Note: Imported from aragem model, gpr from Uniprot

4. GCEA kinase, EC 2.7.1.31
   Adenosine 5-triphosphate + Glycerate -> Adenosine 5-diphosphate + H+, proton + 3-Phosphoglycerate  (chloroplast)